AGORA2 Enterococcus faecalis B1734: Cell wall biosynthesis
Organism: Enterococcus faecalis B1734
64 reactions and 29 genes.

reaction | equation | compartment | EC | gene rule | PMID
CDPGLYCGPT: CDP-glycerol polyglycerophosphate glycerophosphotransferase | N-Acetyl-beta-D-mannosaminyl-1,4-N-acetyl-D- glucosaminyldiphosphoundecaprenol + 45 CDPglycerol <-> 45 CMP + 45 H+ + Prenol-45n teichoic acid | cytosol | - | S9K_RS09830 and S9K_RS15905 | -
ALAPGPL: D-alanine-polyphosphoribitol ligase | 45 D-alanine + 45 ATP + Prenol-45n teichoic acid -> 45 AMP + 45 H2O + 45 Diphosphate + Prenol-45n teichoic acid-alanine substituted | cytosol | - | S9K_RS16925 and S9K_RS16910 and S9K_RS16915 and S9K_RS16920 | -
TECAAE: Teichoic acid D-alanine substituted export | Peptidoglycan polymer (n-1 subunits) + Prenol-45n teichoic acid-alanine substituted <-> glycerol teichoic acid (n=45), linked, D-ala substituted + Undecaprenyl phosphate | cytosol | - | (S9K_RS14685 or S9K_RS15870) and (S9K_RS15865 or S9K_RS14690) | -
ACGAMT: UDP-N-acetylglucosamine:undecaprenylphosphate N-acetylglucosamine -1-phosphate transferase | UDP-N-acetyl-alpha-D-glucosamine(2-) + Undecaprenyl phosphate -> UMP + Undecaprenyl diphospho N-acetyl-glucosamine | cytosol | 2.7.8.33 | S9K_RS14750 | -
TECA4S: Minor teichoic acid synthesis (n=30) | H2O + 30 UDP-N-acetyl-D-galactosamine(2-) + 30 UDPglucose <-> minor teichoic acid (acetylgalactosamine glucose phosphate, n=30) + 30 UDP + 30 UMP | cytosol | - | - | -
PAPPT2: phospho-N-acetylmuramoyl-pentapeptide-transferase (gamma-glutamate) | UDP-N-acetylmuramoyl-L-alanyl-gamma-D-glutamyl-L-lysyl-D-alanyl-D-alanine + Undecaprenyl phosphate -> Undecaprenyl-diphospho-N-acetylmuramoyl-L-alanyl-gamma-D-glutamyl-L-lysyl-D-alanyl-D-alanine + UMP | cytosol | 2.7.8.13 | S9K_RS08880 | -
UAGPT2: UDP-N-acetylglucosamine-N-acetylmuramyl-(pentapeptide)pyrophosphoryl-undecaprenol N-acetylglucosamine transferase | Undecaprenyl-diphospho-N-acetylmuramoyl-L-alanyl-gamma-D-glutamyl-L-lysyl-D-alanyl-D-alanine + UDP-N-acetyl-alpha-D-glucosamine(2-) -> H+ + Undecaprenyl-diphospho-N-acetylmuramoyl-(N-acetylglucosamine)-L-alanyl-gamma-D-glutamyl-L-lysyl-D-alanyl-D-alanine + UDP | cytosol | 2.4.1.227 | S9K_RS08890 | -
GLNSP2: glutamine synthetase (uaaGgla) | ATP + Ammonium + Undecaprenyl-diphospho-N-acetylmuramoyl-(N-acetylglucosamine)-L-alanyl-gamma-D-glutamyl-L-lysyl-D-alanyl-D-alanine -> ADP + H+ + phosphate + Undecaprenyl-diphospho-N-acetylmuramoyl-(N-acetylglucosamine)-L-alanyl-D-isoglutaminyl-L-lysyl-D-alanyl-D-alanine | cytosol | 6.3.1.2 | S9K_RS14575 | -
PAPPT3: phospho-N-acetylmuramoyl-pentapeptide-transferase (meso-2,6-diaminopimelate) | Undecaprenyl phosphate + UDP-N-acetylmuramoyl-L-alanyl-D-glutamyl-meso-2,6-diaminopimeloyl-D-alanyl-D-alanine -> Undecaprenyl-diphospho-N-acetylmuramoyl-L-alanyl-D-glutamyl-meso-2,6-diaminopimeloyl-D-alanyl-D-alanine + UMP | cytosol | 2.7.8.13 | S9K_RS08880 | -
UAGPT3: UDP-N-acetylglucosamine-N-acetylmuramyl-(pentapeptide)pyrophosphoryl-undecaprenol N-acetylglucosamine transferase | UDP-N-acetyl-alpha-D-glucosamine(2-) + Undecaprenyl-diphospho-N-acetylmuramoyl-L-alanyl-D-glutamyl-meso-2,6-diaminopimeloyl-D-alanyl-D-alanine -> H+ + Undecaprenyl-diphospho-N-acetylmuramoyl-(N-acetylglucosamine)-L-ala-D-glu-meso-2,6-diaminopimeloyl-D-ala-D-ala + UDP | cytosol | 2.4.1.227 | S9K_RS08890 | -
GLNSP3: glutamine synthetase (uaagmda) | ATP + Ammonium + Undecaprenyl-diphospho-N-acetylmuramoyl-(N-acetylglucosamine)-L-ala-D-glu-meso-2,6-diaminopimeloyl-D-ala-D-ala -> ADP + H+ + phosphate + Undecaprenyl-diphospho-N-acetylmuramoyl-(N-acetylglucosamine)-L-alanyl-D-glutaminyl-meso-2,6-diaminopimeloyl-D-alanyl-D-alanine | cytosol | 6.3.1.2 | S9K_RS14575 | -
PEPGLY: Peptidoglycan subunit synthesis | Peptidoglycan polymer (n-1 subunits) + H+ + Undecaprenyl-diphospho-N-acetylmuramoyl-(N-acetylglucosamine)-L-ala-D-glu-meso-2,6-diaminopimeloyl-D-ala-D-ala -> Peptidoglycan polymer (n subunits) + CO2 + Undecaprenyl diphosphate | cytosol | - | S9K_RS12560 or S9K_RS07410 or S9K_RS09710 | -
UDCPDP: undecaprenyl-diphosphatase | H2O + Undecaprenyl diphosphate -> H+ + phosphate + Undecaprenyl phosphate | cytosol | 3.6.1.27 | S9K_RS15650 | -
TECAGE: Teichoic acid glucose substituted export | Peptidoglycan polymer (n-1 subunits) + Prenol-45n teichoic acid-glucose substituted <-> glycerol teichoic acid (n=45), linked, glucose substituted + Undecaprenyl phosphate | cytosol | - | (S9K_RS15865 or S9K_RS14690) and (S9K_RS15870 or S9K_RS14685) | -
TECAUE: Teichoic acid unsubstituted export | Peptidoglycan polymer (n-1 subunits) + Prenol-45n teichoic acid <-> glycerol teichoic acid (n=45), linked, unsubstituted + Undecaprenyl phosphate | cytosol | - | (S9K_RS14690 or S9K_RS15865) and (S9K_RS15870 or S9K_RS14685) | -
PGPGT: Polyglycerol-phosphate alpha-glucosyltransferase | Prenol-45n teichoic acid + 45 UDPglucose <-> 45 H+ + Prenol-45n teichoic acid-glucose substituted + 45 UDP | cytosol | - | - | -
ETHAAL: Ethanolamine ammonia-lyase | Ethanolamine -> Acetaldehyde + Ammonium | cytosol | 4.3.1.7 | S9K_RS12035 or S9K_RS12030 | -
G1PACT: glucosamine-1-phosphate N-acetyltransferase | Acetyl-CoA + D-Glucosamine 1-phosphate -> N-Acetyl-D-glucosamine 1-phosphate + CoA + H+ | cytosol | 2.3.1.157 | 1157351.3.101_5_4.peg | -
GLNSP1: glutamine synthetase (uaaAgld) | ATP + Ammonium + Undecaprenyl-diphospho-N-acetylmuramoyl-(N-acetylglucosamine)-L-alanyl-D-glutamyl-L-lysyl-D-alanyl-D-alanine -> ADP + H+ + phosphate + Undecaprenyl-diphospho-N-acetylmuramoyl-(N-acetylglucosamine)-L-alanyl-D-glutaminyl-L-lysyl-D-alanyl-D-alanine | cytosol | 6.3.1.2 | S9K_RS14575 | -
HDG3PACT: Hexadecanoyl(palmitoyl)-glycerol-3-phosphate O-acyltransferase | Glycerol 3-phosphate + fa6coa,Iso-C16:0 CoA Isohexadecanoyl-CoA <-> 1-hexadecanoyl-sn-glycerol 3-phosphate + CoA | cytosol | - | S9K_RS19000 and S9K_RS12090 | -
IHDUDPMG: isoheptadecanoyl-UDP-glucosyltransferase (monoglucosyl) | 1,2-Diisoheptadecanoyl-sn-glycerol + UDPglucose <-> H+ + Monoglucosyl-1,2 diisoheptadecanoylglycerol + UDP | cytosol | - | - | -
IHDUDPG: isoheptadecanoyl-UDP-glucosyltransferase (diglucosyl) | Monoglucosyl-1,2 diisoheptadecanoylglycerol + UDPglucose <-> Diglucosyl-1,2 diisoheptadecanoylglycerol + H+ + UDP | cytosol | - | - | -
TECA1SI17: isoheptadecanoyl-lipoteichoic acid synthesis (n=24), linked, unsubstituted | 24 CDPglycerol + Diglucosyl-1,2 diisoheptadecanoylglycerol <-> 24 CMP + 24 H+ + Isoheptadecanoyllipoteichoic acid (n=24), linked, unsubstituted | cytosol | 2.7.8.12 | S9K_RS15905 | -
TECA2SI17: Isoheptadecanoyl-lipoteichoic acid synthesis n=24 linked glucose substituted | Isoheptadecanoyllipoteichoic acid (n=24), linked, unsubstituted + 24 UDPglucose <-> 24 H+ + Isoheptadecanoyllipoteichoic acid (n=24), linked, glucose substituted + 24 UDP | cytosol | - | - | -
TECA3SI17: Isoheptadecanoyl-lipoteichoic acid synthesis n=24 unlinked D-alanine substituted | 24 D-alanine + 24 ATP + Isoheptadecanoyllipoteichoic acid (n=24), linked, unsubstituted -> 24 AMP + 24 H2O + Isoheptadecanoyllipoteichoic acid (n=24), linked, D-alanine substituted + 24 Diphosphate | cytosol | - | S9K_RS16910 | -
TECA5SI17: isoheptadecanoyl-lipoteichoic acid synthesis (n=24), linked, N-acetylglucosamine substituted | Isoheptadecanoyllipoteichoic acid (n=24), linked, unsubstituted + 24 UDP-N-acetyl-alpha-D-glucosamine(2-) <-> 24 H+ + Isoheptadecanoyllipoteichoic acid (n=24), linked, N-acetyl-D-glucosamine + 24 UDP | cytosol | 2.7.8.- | S9K_RS14750 | -
PGAMT: phosphoglucosamine mutase | D-Glucosamine 1-phosphate <-> D-Glucosamine 6-phosphate | cytosol | 5.4.2.10 | 1157351.3.2072_3.peg | -
SGAT: Stearoyl-glycerol-3-phosphate O-acyltransferase | Glycerol 3-phosphate + Stearoyl-CoA (n-C18:0CoA) -> 1-octadecanoyl-sn-glycerol 3-phosphate + CoA | cytosol | - | S9K_RS12090 and S9K_RS19000 | -
SUDPMGT: Stearoyl-UDP-glucosyltransferase monoglucosyl | 1,2-Diacyl-sn-glycerol (dioctadecanoyl, n-C18:0) + UDPglucose -> H+ + Monoglucosyl-1,2 distearoylglycerol + UDP | cytosol | - | - | -
SUDPDGT: Stearoyl-UDP-glucosyltransferase diglucosyl | Monoglucosyl-1,2 distearoylglycerol + UDPglucose -> Diglucosyl-1,2 distearoylglycerol + H+ + UDP | cytosol | - | - | -
TECA1S180: stearoyl-lipoteichoic acid synthesis (n=24), linked, unsubstituted | 24 CDPglycerol + Diglucosyl-1,2 distearoylglycerol <-> 24 CMP + 24 H+ + Stearoyllipoteichoic acid (n=24), linked, unsubstituted | cytosol | 2.7.8.12 | S9K_RS15905 | -
TECA2S180: Stearoyl-lipoteichoic acsd synthesis n=24 linked glucose substituted | Stearoyllipoteichoic acid (n=24), linked, unsubstituted + 24 UDPglucose <-> 24 H+ + Stearoyllipoteichoic acid (n=24), linked, glucose substituted + 24 UDP | cytosol | - | - | -
TECA3S180: Stearoyl-lipoteichoic acid synthesis n=24 unlinked D-alanine substituted | 24 D-alanine + 24 ATP + Stearoyllipoteichoic acid (n=24), linked, unsubstituted -> 24 AMP + 24 H2O + 24 Diphosphate + Stearoyllipoteichoic acid (n=24), linked, D-alanine substituted | cytosol | - | S9K_RS16910 | -
TECA5S180: stearoyl-lipoteichoic acid synthesis (n=24), linked, N-acetylglucosamine substituted | Stearoyllipoteichoic acid (n=24), linked, unsubstituted + 24 UDP-N-acetyl-alpha-D-glucosamine(2-) <-> 24 H+ + Stearoyllipoteichoic acid (n=24), linked, N-acetyl-D-glucosamine + 24 UDP | cytosol | 2.7.8.- | S9K_RS14750 | -
TDG3PACT: Tetradecanoyl-CoA(myristoyl)-glycerol-3-phosphate O-acyltransferase | Glycerol 3-phosphate + Tetradecanoyl-CoA (n-C14:0CoA) <-> 1-tetradecanoyl-sn-glycerol 3-phosphate + CoA | cytosol | - | S9K_RS19000 and S9K_RS12090 | -
TDPDRE: DTDP-4-Dehydrorhamnose 3, 5-Epimerase | dTDP-4-dehydro-6-deoxy-alpha-D-glucose(2-) -> dTDP-4-dehydro-6-deoxy-L-mannose(2-) | cytosol | 5.1.3.13 | S9K_RS14725 | -
TECA1S140: myristoyl-lipoteichoic acid synthesis (n=24), linked, unsubstituted | 24 CDPglycerol + Diglucosyl-1,2 dimyristoylglycerol <-> 24 CMP + 24 H+ + Myristoyllipoteichoic acid (n=24), linked, unsubstituted | cytosol | 2.7.8.12 | S9K_RS15905 | -
TECA3S140: Myristoyl-lipoteichoic acid synthesis n=24 unlinked D-alanine substituted | 24 D-alanine + 24 ATP + Myristoyllipoteichoic acid (n=24), linked, unsubstituted -> 24 AMP + 24 H2O + Myristoyllipoteichoic acid (n=24), linked, D-alanine substituted + 24 Diphosphate | cytosol | - | S9K_RS16910 | -
TECA5S140: myristoyl-lipoteichoic acid synthesis (n=24), linked, N-acetylglucosamine substituted | Myristoyllipoteichoic acid (n=24), linked, unsubstituted + 24 UDP-N-acetyl-alpha-D-glucosamine(2-) <-> 24 H+ + Myristoyllipoteichoic acid (n=24), linked, N-acetyl-D-glucosamine + 24 UDP | cytosol | 2.7.8.- | S9K_RS14750 | -
TECA1S160: palmitoyl-lipoteichoic acid synthesis (n=24), linked, unsubstituted | 24 CDPglycerol + Diglucosyl-1,2 dipalmitoylglycerol <-> 24 CMP + 24 H+ + Palmitoyllipoteichoic acid (n=24), linked, unsubstituted | cytosol | 2.7.8.12 | S9K_RS15905 | -
TECA3S160: Palmitoyl-lipoteichoic acid synthesis n=24 unlinked D-alanine substituted | 24 D-alanine + 24 ATP + Palmitoyllipoteichoic acid (n=24), linked, unsubstituted -> 24 AMP + 24 H2O + Palmitoyllipoteichoic acid (n=24), linked, D-alanine substituted + 24 Diphosphate | cytosol | - | S9K_RS16910 | -
TECA5S160: palmitoyl-lipoteichoic acid synthesis (n=24), linked, N-acetylglucosamine substituted | Palmitoyllipoteichoic acid (n=24), linked, unsubstituted + 24 UDP-N-acetyl-alpha-D-glucosamine(2-) <-> 24 H+ + Palmitoyllipoteichoic acid (n=24), linked, N-acetyl-D-glucosamine + 24 UDP | cytosol | 2.7.8.- | S9K_RS14750 | -
TECA1SAI15: anteisopentadecanoyl-lipoteichoic acid synthesis (n=24), linked, unsubstituted | 24 CDPglycerol + Diglucosyl-1,2 dianteisopentadecanoylglycerol <-> Anteisopentadecanoyllipoteichoic acid (n=24), linked, unsubstituted + 24 CMP + 24 H+ | cytosol | 2.7.8.12 | S9K_RS15905 | -
TECA3SAI15: Anteisopentadecanoyl-lipoteichoic acid synthesis n=24 unlinked D-alanine substituted | Anteisopentadecanoyllipoteichoic acid (n=24), linked, unsubstituted + 24 D-alanine + 24 ATP -> Anteisopentadecanoyllipoteichoic acid (n=24), linked, D-alanine substituted + 24 AMP + 24 H2O + 24 Diphosphate | cytosol | - | S9K_RS16910 | -
TECA5SAI15: anteisopentadecanoyl-lipoteichoic acid synthesis (n=24), linked, N-acetylglucosamine substituted | Anteisopentadecanoyllipoteichoic acid (n=24), linked, unsubstituted + 24 UDP-N-acetyl-alpha-D-glucosamine(2-) <-> Anteisopentadecanoyllipoteichoic acid (n=24), linked, N-acetyl-D-glucosamine + 24 H+ + 24 UDP | cytosol | 2.7.8.- | S9K_RS14750 | -
TECA1SAI17: anteisoheptadecanoyl-lipoteichoic acid synthesis (n=24), linked, unsubstituted | 24 CDPglycerol + Diglucosyl-1,2 dianteisoheptadecanoylglycerol <-> Anteisoheptadecanoyllipoteichoic acid (n=24), linked, unsubstituted + 24 CMP + 24 H+ | cytosol | 2.7.8.12 | S9K_RS15905 | -
TECA2SAI17: Anteisoheptadecanoyl-lipoteichoic acid synthesis n=24 linked glucose substituted | Anteisoheptadecanoyllipoteichoic acid (n=24), linked, unsubstituted + 24 UDPglucose <-> Anteisoheptadecanoyllipoteichoic acid (n=24), linked, glucose substituted + 24 H+ + 24 UDP | cytosol | - | - | -
TECA3SAI17: Anteisoheptadecanoyl-lipoteichoic acid synthesis n=24 unlinked D-alanine substituted | Anteisoheptadecanoyllipoteichoic acid (n=24), linked, unsubstituted + 24 D-alanine + 24 ATP -> Anteisoheptadecanoyllipoteichoic acid (n=24), linked, D-alanine substituted + 24 AMP + 24 H2O + 24 Diphosphate | cytosol | - | S9K_RS16910 | -
TECA5SAI17: anteisoheptadecanoyl-lipoteichoic acid synthesis (n=24), linked, N-acetylglucosamine substituted | Anteisoheptadecanoyllipoteichoic acid (n=24), linked, unsubstituted + 24 UDP-N-acetyl-alpha-D-glucosamine(2-) <-> Anteisoheptadecanoyllipoteichoic acid (n=24), linked, N-acetyl-D-glucosamine + 24 H+ + 24 UDP | cytosol | 2.7.8.- | S9K_RS14750 | -
TECA1SI14: isotetradecanoyl-lipoteichoic acid synthesis (n=24), linked, unsubstituted | 24 CDPglycerol + Diglucosyl-1,2 diisotetradecanoylglycerol <-> 24 CMP + 24 H+ + Isotetradecanoyllipoteichoic acid (n=24), linked, unsubstituted | cytosol | 2.7.8.12 | S9K_RS15905 | -
TECA3SI14: Isotetradecanoyl-lipoteichoic acid synthesis n=24 unlinked D-alanine substituted | 24 D-alanine + 24 ATP + Isotetradecanoyllipoteichoic acid (n=24), linked, unsubstituted -> 24 AMP + 24 H2O + Isotetradecanoyllipoteichoic acid (n=24), linked, D-alanine substituted + 24 Diphosphate | cytosol | - | S9K_RS16910 | -
TECA5SI14: isotetradecanoyl-lipoteichoic acid synthesis (n=24), linked, N-acetylglucosamine substituted | Isotetradecanoyllipoteichoic acid (n=24), linked, unsubstituted + 24 UDP-N-acetyl-alpha-D-glucosamine(2-) <-> 24 H+ + Isotetradecanoyllipoteichoic acid (n=24), linked, N-acetyl-D-glucosamine + 24 UDP | cytosol | 2.7.8.- | S9K_RS14750 | -
TECA1SI15: isopentadecanoyl-lipoteichoic acid synthesis (n=24), linked, unsubstituted | 24 CDPglycerol + Diglucosyl-1,2 diisopentadecanoylglycerol <-> 24 CMP + 24 H+ + Isopentadecanoyllipoteichoic acid (n=24), linked, unsubstituted | cytosol | 2.7.8.12 | S9K_RS15905 | -
TECA3SI15: Isopentadecanoyl-lipoteichoic acid synthesis n=24 unlinked D-alanine substituted | 24 D-alanine + 24 ATP + Isopentadecanoyllipoteichoic acid (n=24), linked, unsubstituted -> 24 AMP + 24 H2O + Isopentadecanoyllipoteichoic acid (n=24), linked, D-alanine substituted + 24 Diphosphate | cytosol | - | S9K_RS16910 | -
TECA5SI15: isopentadecanoyl-lipoteichoic acid synthesis (n=24), linked, N-acetylglucosamine substituted | Isopentadecanoyllipoteichoic acid (n=24), linked, unsubstituted + 24 UDP-N-acetyl-alpha-D-glucosamine(2-) <-> 24 H+ + Isopentadecanoyllipoteichoic acid (n=24), linked, N-acetyl-D-glucosamine + 24 UDP | cytosol | 2.7.8.- | S9K_RS14750 | -
TECA1SI16: isohexadecanoyl-lipoteichoic acid synthesis (n=24), linked, unsubstituted | 24 CDPglycerol + Diglucosyl-1,2 diisohexadecanoylglycerol <-> 24 CMP + 24 H+ + Isohexadecanoyllipoteichoic acid (n=24), linked, unsubstituted | cytosol | 2.7.8.12 | S9K_RS15905 | -
TECA3SI16: Isohexadecanoyl-lipoteichoic acid synthesis n=24 unlinked D-alanine substituted | 24 D-alanine + 24 ATP + Isohexadecanoyllipoteichoic acid (n=24), linked, unsubstituted -> 24 AMP + 24 H2O + Isohexadecanoyllipoteichoic acid (n=24), linked, D-alanine substituted + 24 Diphosphate | cytosol | - | S9K_RS16910 | -
TECA5SI16: isohexadecanoyl-lipoteichoic acid synthesis (n=24), linked, N-acetylglucosamine substituted | Isohexadecanoyllipoteichoic acid (n=24), linked, unsubstituted + 24 UDP-N-acetyl-alpha-D-glucosamine(2-) <-> 24 H+ + Isohexadecanoyllipoteichoic acid (n=24), linked, N-acetyl-D-glucosamine + 24 UDP | cytosol | 2.7.8.- | S9K_RS14750 | -
UAPGR: UDP-N-acetylenolpyruvoylglucosamine reductase | H+ + NADPH + UDP-N-acetyl-3-O-(1-carboxyvinyl)-D-glucosamine -> NADP+ + UDP-N-acetylmuramate | cytosol | 1.1.1.158 | S9K_RS16850 | -
UAMAS: UDP-N-acetylmuramoyl-L-alanine synthetase | L-alanine + ATP + UDP-N-acetylmuramate -> ADP + H+ + phosphate + UDP-N-acetylmuramoyl-L-alanine | cytosol | 6.3.2.8 | S9K_RS13345 | -
UAMAGS: UDP-N-acetylmuramoyl-L-alanyl-D-glutamate synthetase | ATP + D-Glutamate + UDP-N-acetylmuramoyl-L-alanine -> ADP + H+ + phosphate + UDP-N-acetylmuramoyl-L-alanyl-D-glutamate | cytosol | 6.3.2.9 | S9K_RS08885 | -
UAAGDS: UDP-N-acetylmuramoyl-L-alanyl-D-glutamyl-meso-2,6-diaminopimelate synthetase | meso-2,6-Diaminoheptanedioate + ATP + UDP-N-acetylmuramoyl-L-alanyl-D-glutamate -> ADP + H+ + phosphate + UDP-N-acetylmuramoyl-L-alanyl-D-gamma-glutamyl-meso-2,6-diaminopimelate | cytosol | 6.3.2.13 | - | -
UGMDDS: UDP-N-acetylmuramoyl-L-alanyl-D-glutamyl-meso-2,6-diaminopimeloyl-D-alanyl-D-alanine synthetase | D-Alanyl-D-alanine + ATP + UDP-N-acetylmuramoyl-L-alanyl-D-gamma-glutamyl-meso-2,6-diaminopimelate -> ADP + H+ + phosphate + UDP-N-acetylmuramoyl-L-alanyl-D-glutamyl-meso-2,6-diaminopimeloyl-D-alanyl-D-alanine | cytosol | 6.3.2.15 | - | -
UDCPDPS: Undecaprenyl diphosphate synthase | Farnesyl diphosphate + 8 Isopentenyl diphosphate -> 8 Diphosphate + Undecaprenyl diphosphate | cytosol | 2.5.1.31 | S9K_RS15915 | -